Alanine, aspartate and glutamate metabolism in Pseudomonas aeruginosa PAO1
Subsystem of genome-scale metabolic model for Pseudomonas aeruginosa PAO1 (medeirosfilho1/Integration-paeruginosa), a genome-scale metabolic model of Pseudomonas aeruginosa PAO1. It holds 31 reactions and 52 genes.

reaction | equation | compartment | EC | gene rule | PMID
rxn00508: Succinate-semialdehyde:NAD+ oxidoreductase | H2O + NAD + 4-Oxobutanoate → NADH + Succinate + 2 H+ | cytosol | 1.2.1.16, 1.2.1.24 | gabD | -
rxn00509: Succinate-semialdehyde:NADP+ oxidoreductase | H2O + NADP + 4-Oxobutanoate → NADPH + Succinate + 2 H+ | cytosol | 1.2.1.16, 1.2.1.79 | gabD | -
rxn13895: Proline dehydrogenase | H2O + FAD + L-Proline → L-Glutamate5-semialdehyde + FADH2 | cytosol | - | putA | -
rxn00113: Carbamate kinase | ADP + Phosphate + 2 H+ + Carbamoylphosphate → H2O + ATP + CO2 + NH3 | cytosol | 6.3.4.16, 6.3.4.16- | arcC | -
rxn13795: 3-Aminopropanaldehyde dehydrogenase (cytoplasm) | H2O + NAD + 3-aminopropanaldehyde → NADH + H+ + beta-Alanine | cytosol | - | (PA0219) or (PA0366) or (PA0747) or (PA1027) or (PA1601) or (PA2125) or (PA2217) or (PA2378) or (PA3504) or (PA4073) or (PA4189) or (PA4899) or (PA5312) | -
rxn00657: 3-Aminopropanoate:2-oxoglutarate aminotransferase | 2-Oxoglutarate + beta-Alanine ⇌ L-Glutamate + 3-Oxopropanoate | cytosol | 2.6.1.19, 2.6.1.55 | PA0266 | -
rxn00182: L-Glutamate:NAD+ oxidoreductase (deaminating) | H2O + NAD + L-Glutamate → NADH + NH3 + 2-Oxoglutarate + H+ | cytosol | 1.4.1.2, 1.4.1.3, 1.4.1.4 | gdhB | -
rxn00085: L-Glutamate:NADP+ oxidoreductase (transaminating) | NADPH + 2-Oxoglutarate + L-Glutamine + H+ → NADP + 2 L-Glutamate | cytosol | 1.4.1.13 | (PA0440 and gltB) or (gltD and gltB) | -
rxn00184: L-Glutamate:NADP+ oxidoreductase (deaminating) | H2O + NADP + L-Glutamate ⇌ NADPH + NH3 + 2-Oxoglutarate + H+ | cytosol | 1.4.1.3, 1.4.1.4 | (PA0440) or (gdhA) or (gltD and gltB) | -
rxn00191: L-Alanine:2-oxoglutarate aminotransferase | Pyruvate + L-Glutamate ⇌ 2-Oxoglutarate + L-Alanine | cytosol | 2.6.1.2 | PA2828 | -
rxn00260: L-Aspartate:2-oxoglutarate aminotransferase | L-Glutamate + Oxaloacetate ⇌ 2-Oxoglutarate + L-Aspartate | cytosol | 2.6.1.1 | (PA1654) or (aruH) or (PA5283) | -
rxn01204: 4-Aminobutanoate:2-oxoglutarate aminotransferase | L-Glutamate + 4-Oxobutanoate ⇌ 2-Oxoglutarate + GABA | cytosol | 2.6.1.19 | PA0266 | -
rxn13789: delta-aminovalerate aminotransferase | 2-Oxoglutarate + delta-aminovalerate → L-Glutamate + 2 H+ + 5-Oxopentanoate | cytosol | - | PA0266 | -
rxn00187: L-Glutamate:ammonia ligase (ADP-forming) | ATP + NH3 + L-Glutamate → ADP + Phosphate + L-Glutamine + H+ | cytosol | 6.3.1.2 | (spuI) or (spuB) or (PA1566) or (PA2040) or (PA3356) or (glnA) or (PA5508) or (PA5522) | -
rxn00416: L-aspartate:L-glutamine amido-ligase (AMP-forming) | H2O + ATP + L-Aspartate + L-Glutamine → PPi + AMP + L-Glutamate + L-Asparagine | cytosol | 6.3.5.4 | (phzH) or (PA2084) or (PA3459) | -
rxn00342: L-Asparagine amidohydrolase (cytoplasm) | H2O + L-Asparagine → NH3 + L-Aspartate | cytosol | 3.5.1.1, 3.5.1.38 | ansA | -
rxn00262: L-Aspartic acid:oxygen oxidoreductase (deaminating) | H2O + O2 + L-Aspartate → NH3 + H2O2 + Oxaloacetate | cytosol | 1.4.3.16, 1.4.3.2 | nadB | -
rxn00338: L-aspartate oxidase | O2 + L-Aspartate → H2O2 + H+ + Iminoaspartate | cytosol | 1.4.3.16 | nadB | -
rxn00347: L-Aspartate ammonia-lyase | L-Aspartate → NH3 + Fumarate | cytosol | 3.5.1.38, 4.3.1.1 | aspA | -
rxn01434: L-Citrulline:L-aspartate ligase (AMP-forming) | ATP + L-Aspartate + Citrulline → PPi + AMP + L-Argininosuccinate | cytosol | 6.3.4.5 | argG | -
rxn13812: L-aspartate oxidase | FAD + L-Aspartate + Glycerone-phosphate → 2 H2O + Phosphate + 2 H+ + FADH2 + Quinolinate | cytosol | - | nadB | -
rxn00340: L-Aspartate:ammonia ligase (AMP-forming) | ATP + NH3 + L-Aspartate → PPi + AMP + L-Asparagine | cytosol | 6.3.1.1, 6.3.5.4 | PA2084 | -
rxn00555: L-Glutamine:D-fructose-6-phosphate aminotransferase (hexose | L-Glutamine + D-fructose-6-phosphate → L-Glutamate + D-Glucosamine phosphate | cytosol | 2.6.1.16 | (PA3759) or (glmS) | -
rxn00189: L-Glutamine amidohydrolase | H2O + L-Glutamine → NH3 + L-Glutamate | cytosol | 3.5.1.2, 3.5.1.38, 6.3.5.4 | PA1638 | -
rxn00283: L-Alanine racemase | L-Alanine ⇌ D-Alanine | cytosol | 5.1.1.1 | (alr) or (dadX) | -
rxn00851: D-AlanineD-Alanine ligase (ADP-forming) | ATP + 2 D-Alanine → ADP + Phosphate + H+ + Ala-Ala | cytosol | 6.3.2.4 | (ddlA) or (ddlB) | -
rxn00501: 3-Oxopropanoate:NAD+ oxidoreductase (decarboxylating) (cytoplasm) | NAD + CoA + 3-Oxopropanoate → NADH + CO2 + Acetyl-CoA | cytosol | 1.2.1.18, 1.2.1.27 | (PA0130) or (PA0747) or (mmsA) | -
rxn99010: L-Asparagine amidohydrolase (periplasm) | H2O + L-Asparagine → NH3 + L-Aspartate | periplasm | - | ansB | -
rxn99284: L-Glutamine amidohydrolase (periplasm) | H2O + L-Glutamine → NH3 + L-Glutamate | periplasm | - | ansB | -
rxn99796: Alaninamide lyase | (2S)-1-amino-1-oxopropan-2-aminium → H2O + L-Alanine | cytosol | - | PA3598 | -
rxn99800: D-asparagine amidohydrolase | H2O + D-Asparagine → NH3 + D-Aspartate | cytosol | - | PA1638 | 663903

Genes: PA0440, gltB, gltD, gdhB, gdhA, spuI, spuB, PA1566, PA2040, PA3356, glnA, PA5508, PA5522, PA2828, PA1654, aruH, PA5283, nadB, alr, dadX, aspA, phzH, PA2084, PA3459, gabD, PA3759, glmS, ddlA, ddlB, PA0266, argG, putA, arcC, PA1638, ansA, PA0130, PA0747, mmsA, PA0219, PA0366, PA1027, PA1601, PA2125, PA2217, PA2378, PA3504, PA4073, PA4189, PA4899, PA5312, ansB, PA3598